MetaCyc:reactive oxygen species degradation in an organism or community that the file does not name
Subsystem of Model Exported from COBRA Toolbox (emilpaulitz/PCM), a genome-scale metabolic model of an organism or community that the file does not name. It holds 4 reactions and 2 genes.

- 2 Hydrogen peroxide + 0.447846 prot_standard => 2 H2O, water + O2, oxygen in the chloroplast. hydrogen-peroxide:hydrogen-peroxide oxidoreductase (EC 1.11.1.21, 1.11.1.6), no gene assigned. Imported from aragem model, gpr from Uniprot
- O2, oxygen + Hydrogen peroxide + 5.09417e-05 prot_G00479 => 2 H+, proton + 2 Superoxide in the chloroplast. superoxide:superoxide oxidoreductase (reversible) (EC 1.15.1.1), encoded by ATYo_0_2G27200.
- 2 H+, proton + 2 Superoxide + 5.09417e-05 prot_G00479 => O2, oxygen + Hydrogen peroxide in the chloroplast. superoxide:superoxide oxidoreductase (EC 1.15.1.1), encoded by ATYo_0_2G27200.
- Hydrogen peroxide + 2 Glutathione + 0.0106857 prot_Q9SZ54 => 2 H2O, water + Glutathione disulfide in the chloroplast. glutathione:hydrogen-peroxide oxidoreductase (EC 1.11.1.9), encoded by At4g31870. Imported from aragem model, gpr from Uniprot

Genes: At4g31870, ATYo_0_2G27200